Path2Models BMID000000140975: Glycerophospholipid metabolism
Organism: Thermosynechococcus elongatus (strain BP-1)
9 reactions and 7 genes.
The model assigns no subsystems; reactions are grouped by the KEGG pathway of their KEGG reaction, so a group may be only a fragment of its pathway. Arrows are two-way because the pipeline did not curate directions.

reaction | equation | compartment | EC | gene rule | PMID
MNXR2438_i: sn-Glycerol-3-phosphate:NAD+ 2-oxidoreductase | H(+) + NADH(2-) + glycerone phosphate <-> sn-glycerol 3-phosphate(2-) + NAD(+) | intracellular | 1.1.1.261, 1.1.1.8, 1.1.1.94 | tll2111 | -
MNXR6027_i: acyl-CoA:sn-glycerol-3-phosphate 1-O-acyltransferase | CoA + 1-acyl-sn-glycerol 3-phosphate <-> acyl-CoA + sn-glycerol 3-phosphate(2-) | intracellular | 2.3.1.15 | tll1107 or tlr0844 | -
MNXR7806_i: acyl-CoA:1-acyl-sn-glycerol-3-phosphate 2-O-acyltransferase | a 1,2-diacylglycerol-3-phosphate + CoA <-> 1-acyl-sn-glycerol 3-phosphate + acyl-CoA | intracellular | 2.3.1.51 | tlr0042 | -
MNXR2439_i: sn-Glycerol-3-phosphate:NADP+ 2-oxidoreductase | H(+) + NADPH + glycerone phosphate <-> NADP(+) + sn-glycerol 3-phosphate(2-) | intracellular | 1.1.1.261, 1.1.1.94 | tll2111 | -
MNXR1099_i: CDP-diacylglycerol:sn-glycerol-3-phosphate 3-phosphatidyltransferase | H(+) + CMP + 3-(3-sn-phosphatidyl)-sn-glycerol 1-phosphate <-> a CDP-diacylglycerol + sn-glycerol 3-phosphate(2-) | intracellular | 2.7.8.5 | tll1275 | -
MNXR5890_i: CTP:phosphatidate cytidyltransferase | H(+) + diphosphate(3-) + a CDP-diacylglycerol <-> H(+) + a 1,2-diacylglycerol-3-phosphate + CTP(3-) | intracellular | 2.7.7.41 | tll2108 | -
MNXR1417_i: ATP:1,2-diacylglycerol 3-phosphotransferase | H(+) + a 1,2-diacylglycerol-3-phosphate + ADP <-> ATP + 1,2-diacyl-sn-glycerol | intracellular | 2.7.1.107 | tlr1586 | -
MNXR4097_i: 1,2-diacyl-sn-glycerol 3-phosphate phosphohydrolase | 1,2-diacyl-sn-glycerol + phosphate <-> a 1,2-diacylglycerol-3-phosphate + H2O | intracellular | 3.1.3.4, 3.1.3.81 | tlr1586 | -
MNXR61271_i: CTP:1,2-diacyl-sn-glycerol 3-phosphotransferase | H(+) + a 1,2-diacylglycerol-3-phosphate + CDP <-> 1,2-diacyl-sn-glycerol + CTP(3-) | intracellular | 2.7.1.174 | tlr1586 | -

Genes: tlr0042, tll1107, tlr0844, tlr1586, tll2111, tll2108, tll1275